One subsystem of 1295140.4 (emmamglass/PATHGENN), a genome-scale metabolic model of Haemophilus influenzae CGSHiCZ412602: 9 reactions and 10 genes.
The model file names no subsystems; reactions are grouped by the subsystem or pathway that their identifiers have in BiGG, VMH, KEGG or MetaCyc, so a group may be only a fragment of its pathway.
Gene identifiers with a prefix, such as hia:H733_1094, appear to be sequence matches in KEGG and can belong to other species.

reaction | equation | compartment | EC | gene rule | PMID
1,4-alpha-D-Glucan:orthophosphate alpha-D-glucosyltransferase | Amylose + Glucose-1-phosphate ⇌ Starch + Phosphate | cytosol | 2.4.1.1 | hia:H733_1094 or hia:H733_1097 or hia:H733_1099 | -
rxn11965 | TRHL + Protein N-pros-phosphohistidine ⇌ Trehalose 6-phosphate + Protein histidine | cytosol | 2.7.1.69 | hia:H733_0770 | -
Protein-N(pai)-phosphohistidine:sugar N(pai)-phosphotransferase | Maltose + Protein N-pros-phosphohistidine ⇌ maltose-6-phosphate + Protein histidine | cytosol | 2.7.1.69 | hia:H733_0770 | -
Adenosine Diphosphate Glucose Pyrophosphorylase | ATP + Glucose-1-phosphate → ADPglucose + PPi | cytosol | 2.7.7.27 | hia:H733_1096 | -
Sucrose-Phosphatase | 6-Phosphosucrose + H2O → Sucrose + Phosphate | cytosol | 3.1.3.24 | nhl:Nhal_2558 | -
D-Glucoside glucohydrolase | D-Glucoside + H2O ⇌ ROH + D-Glucose | cytosol | 3.2.1.21 | now:GBF35_11770 or noa:BKM31_32915 | -
Cellobiose Glucohydrolase | CELB + H2O ⇌ 2 beta-D-Glucose | cytosol | 3.2.1.21 | now:GBF35_11770 or noa:BKM31_32915 | -
beta-D-Glucose 1-phosphate 1,6-phosphomutase | beta-D-Glucose 1-phosphate ⇌ beta-D-Glucose 6-phosphate | cytosol | 5.4.2.6 | mgk:FSB76_05380 | -
UDP glucuronic epimerase | UDPglucuronate ⇌ UDPgalacturonate | cytosol | 5.1.3.6 | deo:CAY53_10930 | -

Genes: hia:H733_1094, hia:H733_1097, hia:H733_1099, hia:H733_0770, hia:H733_1096, nhl:Nhal_2558, now:GBF35_11770, noa:BKM31_32915, mgk:FSB76_05380, deo:CAY53_10930

Subsystem: Starch and sucrose metabolism